A KEGG organism pathway
Organism: Zoogloeaceae bacteirum Par-f-2 (Prokaryotes > Bacteria > Betaproteobacteria > unclassified Zoogloeaceae)
Derived from the reference map by orthology, which does not show that the pathway is active here.

[Reaction sequence 1]
1) ADP => dADP. dADP + Thioredoxin disulfide + H2O <=> Thioredoxin + ADP (R02017, EC 1.17.4.1). Catalysed by ribonucleoside-diphosphate reductase alpha chain: C3497_04475, C3497_08085; ribonucleoside-diphosphate reductase beta chain: C3497_08080.
2) dADP <=> dATP. ATP + dADP <=> ADP + dATP (R01137, EC 2.7.4.6). Catalysed by nucleoside-diphosphate kinase: C3497_02765.
3) New starting compound: GDP => dGDP. dGDP + Thioredoxin disulfide + H2O <=> GDP + Thioredoxin (R02019, EC 1.17.4.1). Catalysed by ribonucleoside-diphosphate reductase alpha chain: C3497_04475, C3497_08085; ribonucleoside-diphosphate reductase beta chain: C3497_08080.
4) dGDP <=> dGTP. ATP + dGDP <=> ADP + dGTP (R01857, EC 2.7.4.6). Catalysed by nucleoside-diphosphate kinase: C3497_02765.
5) New starting compound: CDP => dCDP. dCDP + Thioredoxin disulfide + H2O <=> Thioredoxin + CDP (R02024, EC 1.17.4.1). Catalysed by ribonucleoside-diphosphate reductase alpha chain: C3497_04475, C3497_08085; ribonucleoside-diphosphate reductase beta chain: C3497_08080.
6) dCDP <=> dCTP. ATP + dCDP <=> ADP + dCTP (R02326, EC 2.7.4.6). Catalysed by nucleoside-diphosphate kinase: C3497_02765.
7) New starting compound: UDP <=> dUDP. dUDP + Thioredoxin disulfide + H2O <=> Thioredoxin + UDP (R02018, EC 1.17.4.1). Catalysed by ribonucleoside-diphosphate reductase alpha chain: C3497_04475, C3497_08085; ribonucleoside-diphosphate reductase beta chain: C3497_08080.
8) dUDP <=> dUTP. ATP + dUDP <=> ADP + dUTP (R02331, EC 2.7.4.6). Catalysed by nucleoside-diphosphate kinase: C3497_02765.

[Reaction sequence 2]
1) UDP <=> dUDP. Reaction R02018 (C3497_04475, C3497_08085, C3497_08080), as in step 7 of reaction sequence 1.
2) dUDP <=> dUTP. Reaction R02331 (C3497_02765), as in step 8 of reaction sequence 1.
3) dUTP => dUMP. dUTP + H2O <=> dUMP + Diphosphate (R02100, EC 3.6.1.23). Catalysed by dUTP diphosphatase: C3497_03330.
4) dUMP => dTMP. dUMP + 5,10-Methylenetetrahydrofolate <=> Dihydrofolate + dTMP (R02101, EC 2.1.1.45). Catalysed by thymidylate synthase: C3497_09910.
5) dTMP => dTDP. ATP + dTMP <=> ADP + dTDP (R02094, EC 2.7.4.9). Catalysed by dTMP kinase: C3497_06095.
6) dTDP <=> dTTP. ATP + dTDP <=> ADP + dTTP (R02093, EC 2.7.4.6). Catalysed by nucleoside-diphosphate kinase: C3497_02765.

[Reaction sequence 3]
1) IMP => Xanthosine 5'-phosphate. IMP + NAD+ + H2O <=> Xanthosine 5'-phosphate + NADH + H+ (R01130, EC 1.1.1.205). Catalysed by IMP dehydrogenase: C3497_07000.
2) Xanthosine 5'-phosphate => GMP. ATP + Xanthosine 5'-phosphate + Ammonia <=> AMP + Diphosphate + GMP (R01230, EC 6.3.5.2). Catalysed by GMP synthase (glutamine-hydrolysing): C3497_06995. Alternatively: ATP + Xanthosine 5'-phosphate + L-Glutamine + H2O <=> AMP + Diphosphate + GMP + L-Glutamate (R01231, EC 6.3.5.2). Catalysed by GMP synthase (glutamine-hydrolysing): C3497_06995.
3) GMP <=> GDP. ATP + GMP <=> ADP + GDP (R00332, EC 2.7.4.8). Catalysed by guanylate kinase: C3497_13150.
4) GDP <=> GTP. ATP + GDP <=> ADP + GTP (R00330, EC 2.7.4.6). Catalysed by nucleoside-diphosphate kinase: C3497_02765.

[Reaction sequence 4]
1) UMP <=> UDP. ATP + UMP <=> ADP + UDP (R00158, EC 2.7.4.22). Catalysed by uridylate kinase: C3497_07365.
2) UDP <=> UTP. ATP + UDP <=> ADP + UTP (R00156, EC 2.7.4.6). Catalysed by nucleoside-diphosphate kinase: C3497_02765.
3) UTP => CTP. ATP + UTP + Ammonia <=> ADP + Orthophosphate + CTP (R00571, EC 6.3.4.2). Catalysed by CTP synthase: pyrG (C3497_07505). Alternatively: ATP + UTP + L-Glutamine + H2O <=> ADP + Orthophosphate + CTP + L-Glutamate (R00573, EC 6.3.4.2). Catalysed by CTP synthase: pyrG.
4) CTP <=> CDP. ATP + CDP <=> ADP + CTP (R00570, EC 2.7.4.6). Catalysed by nucleoside-diphosphate kinase: C3497_02765.

[Reaction sequence 5]
1) IMP => N6-(1,2-Dicarboxyethyl)-AMP. GTP + IMP + L-Aspartate <=> GDP + Orthophosphate + N6-(1,2-Dicarboxyethyl)-AMP (R01135, EC 6.3.4.4). Catalysed by adenylosuccinate synthase: C3497_02840.
2) N6-(1,2-Dicarboxyethyl)-AMP => AMP. N6-(1,2-Dicarboxyethyl)-AMP <=> Fumarate + AMP (R01083, EC 4.3.2.2). Catalysed by adenylosuccinate lyase: C3497_02635.
3) AMP <=> ADP. ATP + AMP <=> 2 ADP (R00127, EC 2.7.4.3). Catalysed by adenylate kinase: C3497_06645.
4) ADP <=> ATP. ATP + NDP <=> ADP + Nucleoside triphosphate (R00331, EC 2.7.4.6). Catalysed by nucleoside-diphosphate kinase: C3497_02765.

[Reaction sequence 6 (genes listed for only part of it)]
1) AMP => IMP. Reaction R00181. No gene is listed for this step.
2) IMP => Inosine. IMP + H2O <=> Inosine + Orthophosphate (R01126, EC 3.1.3.5). Catalysed by 5'/3'-nucleotidase: C3497_09460.
3) From the substrate of step 1: AMP => Adenosine. AMP + H2O <=> Adenosine + Orthophosphate (R00183, EC 3.1.3.5). Catalysed by 5'/3'-nucleotidase: C3497_09460.
4) Adenosine => Inosine. Adenosine + H2O <=> Inosine + Ammonia (R01560, EC 3.5.4.4). Catalysed by purine-nucleoside/S-methyl-5'-thioadenosine phosphorylase / adenosine deaminase: pgeF (C3497_03920).
5) Inosine <=> Hypoxanthine. Inosine + Orthophosphate <=> Hypoxanthine + alpha-D-Ribose 1-phosphate (R01863, EC 2.4.2.1). Catalysed by purine-nucleoside/S-methyl-5'-thioadenosine phosphorylase / adenosine deaminase: pgeF; purine/pyrimidine-nucleoside phosphorylase: C3497_06025.
6) Hypoxanthine => Xanthine. Reaction R01768 or R01769. No gene is listed for this step.
7) Xanthine => Urate. Reaction R02103 or R02107. No gene is listed for this step.

[Reaction sequence 7 (genes listed for only part of it)]
1) GMP => Guanosine. GMP + H2O <=> Guanosine + Orthophosphate (R01227, EC 3.1.3.5). Catalysed by 5'/3'-nucleotidase: C3497_09460.
2) Guanosine <=> Guanine. Guanosine + Orthophosphate <=> Guanine + alpha-D-Ribose 1-phosphate (R02147, EC 2.4.2.1). Catalysed by purine-nucleoside/S-methyl-5'-thioadenosine phosphorylase / adenosine deaminase: pgeF; purine/pyrimidine-nucleoside phosphorylase: C3497_06025.
3) Guanine => Xanthine. Guanine + H2O <=> Xanthine + Ammonia (R01676, EC 3.5.4.3). Catalysed by guanine deaminase: guaD (C3497_05870).
4) Xanthine => Urate. Reaction R02103 or R02107. No gene is listed for this step.

[Further reactions]
  Hypoxanthine => IMP. IMP + Diphosphate <=> Hypoxanthine + 5-Phospho-alpha-D-ribose 1-diphosphate (R01132, EC 2.4.2.8). Catalysed by hypoxanthine phosphoribosyltransferase: C3497_13910.
  dGTP => Deoxyguanosine. dGTP + H2O <=> Deoxyguanosine + Triphosphate (R01856, EC 3.1.5.1). Catalysed by dGTPase: C3497_00375.
  dGMP => Deoxyguanosine. dGMP + H2O <=> Deoxyguanosine + Orthophosphate (R01968, EC 3.1.3.5). Catalysed by 5'/3'-nucleotidase: C3497_09460.
  Guanine => GMP. GMP + Diphosphate <=> Guanine + 5-Phospho-alpha-D-ribose 1-diphosphate (R01229, EC 2.4.2.22, 2.4.2.8). Catalysed by hypoxanthine phosphoribosyltransferase: C3497_13910; xanthine phosphoribosyltransferase: xpt (C3497_05630).
  dGMP <=> dGDP. ATP + dGMP <=> ADP + dGDP (R02090, EC 2.7.4.8). Catalysed by guanylate kinase: C3497_13150.
  Uracil => UMP. UMP + Diphosphate <=> Uracil + 5-Phospho-alpha-D-ribose 1-diphosphate (R00966, EC 2.4.2.9). Catalysed by uracil phosphoribosyltransferase: C3497_13915; pyrimidine operon attenuation protein / uracil phosphoribosyltransferase: C3497_02190.
  UMP => Uridine. UMP + H2O <=> Uridine + Orthophosphate (R00963, EC 3.1.3.5). Catalysed by 5'/3'-nucleotidase: C3497_09460.
  Uridine <=> Uracil. Uridine + Orthophosphate <=> Uracil + alpha-D-Ribose 1-phosphate (R01876, EC 2.4.2.2). Catalysed by purine/pyrimidine-nucleoside phosphorylase: C3497_06025.
  CMP => Cytidine. CMP + H2O <=> Cytidine + Orthophosphate (R00511, EC 3.1.3.5). Catalysed by 5'/3'-nucleotidase: C3497_09460.
  Cytidine <=> Cytosine. Cytidine + Orthophosphate <=> Cytosine + alpha-D-Ribose 1-phosphate (R02296, EC 2.4.2.2). Catalysed by purine/pyrimidine-nucleoside phosphorylase: C3497_06025.
  dUMP => dUDP. ATP + dUMP <=> ADP + dUDP (R02098, EC 2.7.4.9). Catalysed by dTMP kinase: C3497_06095.
  dUMP => Deoxyuridine. dUMP + H2O <=> Deoxyuridine + Orthophosphate (R02102, EC 3.1.3.5). Catalysed by 5'/3'-nucleotidase: C3497_09460.
  dCMP => Deoxycytidine. dCMP + H2O <=> Deoxycytidine + Orthophosphate (R01664, EC 3.1.3.5). Catalysed by 5'/3'-nucleotidase: C3497_09460.
  dCTP => dUTP. dCTP + H2O <=> dUTP + Ammonia (R02325, EC 3.5.4.13). Catalysed by dCTP deaminase: C3497_11815.
  dTMP => Thymidine. dTMP + H2O <=> Thymidine + Orthophosphate (R01569, EC 3.1.3.5). Catalysed by 5'/3'-nucleotidase: C3497_09460.
  Thymidine <=> Thymine. Thymidine + Orthophosphate <=> Thymine + 2-Deoxy-D-ribose 1-phosphate (R01570, EC 2.4.2.2). Catalysed by purine/pyrimidine-nucleoside phosphorylase: C3497_06025.
  dTTP => dTMP. dTTP + H2O <=> dTMP + Diphosphate (R11323, EC 3.6.1.-). Catalysed by nucleoside triphosphate pyrophosphatase: C3497_01385.
  Adenosine <=> AMP. ATP + Adenosine <=> ADP + AMP (R00185, EC 2.7.1.20). Catalysed by adenosine kinase: C3497_12290.
  Adenosine <=> Adenine. Adenosine + Orthophosphate <=> Adenine + alpha-D-Ribose 1-phosphate (R01561, EC 2.4.2.1). Catalysed by purine-nucleoside/S-methyl-5'-thioadenosine phosphorylase / adenosine deaminase: pgeF; purine/pyrimidine-nucleoside phosphorylase: C3497_06025.
  Xanthine => Xanthosine 5'-phosphate. Xanthosine 5'-phosphate + Diphosphate <=> Xanthine + 5-Phospho-alpha-D-ribose 1-diphosphate (R02142, EC 2.4.2.22, 2.4.2.8). Catalysed by hypoxanthine phosphoribosyltransferase: C3497_13910; xanthine phosphoribosyltransferase: xpt.
  Xanthosine 5'-phosphate => Xanthosine. Xanthosine 5'-phosphate + H2O <=> Xanthosine + Orthophosphate (R02719, EC 3.1.3.5). Catalysed by 5'/3'-nucleotidase: C3497_09460.
  Xanthosine <=> Xanthine. Xanthosine + Orthophosphate <=> Xanthine + alpha-D-Ribose 1-phosphate (R02297, EC 2.4.2.1). Catalysed by purine/pyrimidine-nucleoside phosphorylase: C3497_06025.
  UTP => UMP. UTP + H2O <=> UMP + Diphosphate (R00662, EC 3.6.1.-). Catalysed by nucleoside triphosphate pyrophosphatase: C3497_01385.
  CTP => CMP. CTP + H2O <=> CMP + Diphosphate (R00515, EC 3.6.1.-). Catalysed by nucleoside triphosphate pyrophosphatase: C3497_01385.
  XTP => Xanthosine 5'-phosphate. XTP + H2O <=> Xanthosine 5'-phosphate + Diphosphate (R02720, EC 3.6.1.66). Catalysed by XTP/dITP diphosphohydrolase: rdgB (C3497_13175).
  dIDP <=> dITP. ATP + dIDP <=> ADP + dITP (R03530, EC 2.7.4.6). Catalysed by nucleoside-diphosphate kinase: C3497_02765.
  dITP => 2'-Deoxyinosine 5'-phosphate. dITP + H2O <=> 2'-Deoxyinosine 5'-phosphate + Diphosphate (R03531, EC 3.6.1.66). Catalysed by XTP/dITP diphosphohydrolase: rdgB.
  2'-Deoxyinosine 5'-phosphate => Deoxyinosine. 2'-Deoxyinosine 5'-phosphate + H2O <=> Deoxyinosine + Orthophosphate (R12958, EC 3.1.3.5). Catalysed by 5'/3'-nucleotidase: C3497_09460.
  IDP <=> ITP. ATP + IDP <=> ADP + ITP (R00722, EC 2.7.4.6). Catalysed by nucleoside-diphosphate kinase: C3497_02765.
  dAMP <=> dADP. ATP + dAMP <=> ADP + dADP (R01547, EC 2.7.4.3). Catalysed by adenylate kinase: C3497_06645.
  dAMP => Deoxyadenosine. dAMP + H2O <=> Deoxyadenosine + Orthophosphate (R02088, EC 3.1.3.5). Catalysed by 5'/3'-nucleotidase: C3497_09460.

Name of this pathway: Nucleotide metabolism - Zoogloeaceae bacteirum Par-f-2
KEGG pathway zpa01232
Class: Pathway map

[Modules complete in this genome]
  Adenine ribonucleotide biosynthesis, IMP => ADP,ATP (M00049)
  Guanine ribonucleotide biosynthesis, IMP => GDP,GTP (M00050)
  Pyrimidine ribonucleotide biosynthesis, UMP => UDP/UTP,CDP/CTP (M00052)
  Deoxyribonucleotide biosynthesis, ADP/GDP/CDP/UDP => dATP/dGTP/dCTP/dUTP (M00053)
  Pyrimidine deoxyribonucleotide biosynthesis, UDP => dTTP (M00938)
